Path2Models BMID000000140206: Cyanoamino acid metabolism
Organism: Cytophaga hutchinsonii (strain ATCC 33406 / NCIMB 9469)
8 reactions and 20 genes.
The model assigns no subsystems; reactions are grouped by the KEGG pathway of their KEGG reaction, so a group may be only a fragment of its pathway. Arrows are two-way because the pipeline did not curate directions.

1. 5,10-Methylenetetrahydrofolate:glycine hydroxymethyltransferase, EC 2.1.2.1
   (6R)-5,10-methylenetetrahydrofolate + H2O + glycine ⇌ L-serine + (6S)-5,6,7,8-tetrahydrofolate  (intracellular)
   Genes: CHU_3633 or CHU_2824 or MetaCyc_GJ83_3626_MONOMER
   KEGG R00945

2. RXN-5341.c, EC 3.2.1.21
   H2O + linamarin ⇌ beta-D-glucose + 2-hydroxy-2-methylpropanenitrile  (intracellular)
   Genes: CHU_2268 or CHU_2273 or CHU_3577 or CHU_3784 or CHU_3811 or MetaCyc_GJ83_13_MONOMER or MetaCyc_GJ83_2275_MONOMER or MetaCyc_GJ83_2279_MONOMER or MetaCyc_GJ83_3570_MONOMER or MetaCyc_GJ83_3776_MONOMER or MetaCyc_GJ83_3803_MONOMER
   KEGG R10040

3. RXN-9674.c, EC 3.2.1.21
   beta-D-glucose + (2R)-2-hydroxy-2-methylbutanenitrile ⇌ lotaustralin + H2O  (intracellular)
   Genes: CHU_2268 or CHU_2273 or CHU_3577 or CHU_3784 or CHU_3811 or MetaCyc_GJ83_13_MONOMER or MetaCyc_GJ83_2275_MONOMER or MetaCyc_GJ83_2279_MONOMER or MetaCyc_GJ83_3570_MONOMER or MetaCyc_GJ83_3776_MONOMER or MetaCyc_GJ83_3803_MONOMER
   KEGG R10039

4. RXN-9588.c, EC 3.2.1.-, 3.2.1.21
   H2O + dhurrin ⇌ beta-D-glucose + (S)-4-hydroxymandelonitrile  (intracellular)
   Genes: CHU_2268 or CHU_2273 or CHU_3577 or CHU_3784 or CHU_3811
   KEGG R10035

5. amygdalin beta-glucosidase, EC 3.2.1.117, 3.2.1.21
   H2O + (R)-amygdalin ⇌ (R)-prunasin + D-glucopyranose  (intracellular)
   Genes: CHU_2268 or CHU_2273 or CHU_3577 or CHU_3784 or CHU_3811
   KEGG R02985

6. (R)-Prunasin beta-D-glucohydrolase, EC 3.2.1.118, 3.2.1.21
   H2O + (R)-prunasin ⇌ mandelonitrile + D-glucopyranose  (intracellular)
   Genes: CHU_2268 or CHU_2273 or CHU_3577 or CHU_3784 or CHU_3811
   KEGG R02558

7. L-aspartate:ammonia ligase (AMP-forming), EC 6.3.1.1, 6.3.5.4
   H(+) + diphosphate(3-) + AMP + L-asparagine zwitterion ⇌ NH4(+) + ATP + L-aspartate(1-)  (intracellular)
   Genes: CHU_0058 or CHU_3607 or CHU_3693 or MetaCyc_GJ83_60_MONOMER or MetaCyc_GJ83_3600_MONOMER or MetaCyc_GJ83_3686_MONOMER
   KEGG R00483

8. L-Asparagine amidohydrolase, EC 3.5.1.1, 3.5.1.38, 3.5.5.4
   NH4(+) + L-aspartate(1-) ⇌ L-asparagine zwitterion + H2O  (intracellular)
   Genes: CHU_0058 or CHU_3607 or CHU_3693
   KEGG R00485